479437.5 (emmamglass/PATHGENN): Glucosinolate biosynthesis
Organism: Eggerthella lenta DSM 2243
6 reactions and 1 gene.
The model file names no subsystems; reactions are grouped by the subsystem or pathway that their identifiers have in BiGG, VMH, KEGG or MetaCyc, so a group may be only a fragment of its pathway.
Gene identifiers with a prefix, such as ele:Elen_0583, appear to be sequence matches in KEGG and can belong to other species.

1. 2-(2'-methylthio)ethylmalate hydroxymutase (rxn13975_c), EC 5.4.4.-
   2-(2'-Methylthio)ethylmalate <-> 3-(2'-Methylthio)ethylmalate  (cytosol)
   Genes: ele:Elen_0583

2. 2-(3'-methylthio)heptylmalate hydroxymutase (rxn14156_c), EC 5.4.4.-
   2-(7'-Methylthio)heptylmalate <-> 3-(7'-Methylthio)heptylmalate  (cytosol)
   Genes: ele:Elen_0583

3. 2-(3'-methylthio)butylmalate hydroxymutase (rxn14059_c), EC 5.4.4.-
   2-(4'-Methylthio)butylmalate <-> 3-(4'-Methylthio)butylmalate  (cytosol)
   Genes: ele:Elen_0583

4. 2-(3'-methylthio)pentylmalate hydroxymutase (rxn14278_c), EC 5.4.4.-
   2-(5'-Methylthio)pentylmalate <-> 3-(5'-Methylthio)pentylmalate  (cytosol)
   Genes: ele:Elen_0583

5. 2-(3'-methylthio)hexylmalate hydroxymutase (rxn13995_c), EC 5.4.4.-
   2-(6'-Methylthio)hexylmalate <-> 3-(6'-Methylthio)hexylmalate  (cytosol)
   Genes: ele:Elen_0583

6. 2-(3'-methylthio)propylmalate hydroxymutase (rxn14248_c), EC 5.4.4.-
   2-(3'-Methylthio)propylmalate <-> 3-(3'-Methylthio)propylmalate  (cytosol)
   Genes: ele:Elen_0583